One subsystem of fbc_iIA409_20Z (mishakula-group/Dechloromonas_agitata_GSM), a genome-scale metabolic model of an organism or community that the file does not name: 7 reactions and 15 genes.
The model file names no subsystems; reactions are grouped by the subsystem or pathway that their identifiers have in BiGG, VMH, KEGG or MetaCyc, so a group may be only a fragment of its pathway.

1. fumarate reductase (nadh), EC 1.3.5.1
   NAD+ + succinate ⇌ fumarate + H+ + NADH  (cytosol)
   Genes: MEALZ_2679 and MEALZ_2680 and MEALZ_2682

2. fumarate hydratase, EC 4.2.1.2
   (S)-malate ⇌ fumarate + H2O  (cytosol)
   Genes: MEALZ_0281 or MEALZ_1827

3. isocitrate dehydrogenase nadp, EC 1.1.1.42
   D-threo-isocitrate + NADP+ → 2-oxoglutarate + CO2 + NADPH  (cytosol)
   Genes: MEALZ_3844

4. 2-oxogluterate dehydrogenase, EC 1.2.1.52, 1.2.4.2, 1.8.1.4
   2-oxoglutarate + CoA + NAD+ → CO2 + NADH + succinyl-CoA  (cytosol)
   Genes: MEALZ_1357 and MEALZ_1579 and MEALZ_1580 Closed in the default model.

5. succinyl-coa synthetase (adp-forming), EC 6.2.1.5
   ATP + CoA + succinate ⇌ ADP + phosphate + succinyl-CoA  (cytosol)
   Genes: MEALZ_3290 and MEALZ_3291

6. malate dehydrogenase, EC 1.1.1.299, 1.1.1.37
   NAD+ + (S)-malate ⇌ H+ + NADH + oxaloacetate  (cytosol)
   Genes: MEALZ_3220 or MEALZ_0534

7. citrate synthase, EC 2.3.3.1, 2.3.3.16, 2.3.3.3
   acetyl-CoA + H2O + oxaloacetate → citrate + CoA + H+  (cytosol)
   Genes: MEALZ_1360 or MEALZ_3024

Subsystem: Citric Acid Cycle